sedoheptulose bisphosphate bypass in an organism or community that the file does not name
Subsystem of 370_genome (pavan-kumar-s/community_modelling), a genome-scale metabolic model of an organism or community that the file does not name. It holds 4 reactions and 1 gene.

reaction | equation | compartment | EC | gene rule | PMID
D-fructose-1,6-bisphosphate D-glyceraldehyde-3-phosphate-lyase (glycerone-phosphate-forming) | D-fructose-1,6-bisphosphate <-> Glycerone-phosphate + Glyceraldehyde3-phosphate | cytosol | 4.1.2.13, 4.1.2.7 | NODE_3_341801_342814 | -
Sedoheptulose 1,7-bisphosphate D-glyceraldehyde-3-phosphate-lyase | Sedoheptulose 1,7-bisphosphate <-> D-Erythrose4-phosphate + Glycerone-phosphate | cytosol | 4.1.2.13, 4.1.2.7 | NODE_3_341801_342814 | -
D-Fructose 1-phosphate D-glyceraldehyde-3-phosphate-lyase | D-fructose-1-phosphate <-> Glycerone-phosphate + D-Glyceraldehyde | cytosol | 4.1.2.13, 4.1.2.7 | NODE_3_341801_342814 | -
beta-D-fructose-1,6-bisphosphate D-glyceraldehyde-3-phosphate-lyase (glycerone-phosphate-forming) | 1,6-di-O-phosphonato-beta-D-fructofuranose <-> Glycerone-phosphate + Glyceraldehyde3-phosphate | cytosol | 4.1.2.13, 4.1.2.7 | NODE_3_341801_342814 | -